One subsystem of AGORA2 Bifidobacterium animalis subsp lactis BS 01, a genome-scale metabolic model of Bifidobacterium animalis subsp lactis BS 01, version 2.01: 18 reactions and 25 genes.

1. 5-deoxyadenosine nuclosidase
   5-Deoxyadenosine + Water → 5-deoxyribose + Adenine  (cytosol)

2. acetylglutamate kinase, EC 2.7.2.8
   N-acetyl-L-glutamate(2-) + ATP → N-acetyl-L-gamma-glutamyl phosphate(3-) + ADP  (cytosol)
   Genes: 911598.3.775_19_1.peg or 911598.3.917.peg

3. N-acetylornithine carbamoyltransferase, EC 2.1.3.9
   N(2)-acetyl-L-ornithine + Carbamoyl phosphate → N-Acetyl-L-citrulline + hydrogenphosphate  (cytosol)
   Genes: WP_004217933.1 or FEM_RS04370

4. acetylornithine transaminase, EC 2.6.1.11
   N(2)-acetyl-L-ornithine + 2-Oxoglutarate ⇌ 2-acetamido-5-oxopentanoate + L-glutamate  (cytosol)
   Genes: 911598.3.774_7.peg

5. glutamate 5-kinase, EC 2.7.2.11
   ATP + L-glutamate → ADP + L-Glutamate 5-phosphate  (cytosol)
   Genes: 911598.3.359.peg

6. L-ornithine:2-oxoglutarate aminotransferase
   2-Oxoglutarate + Ornithine ⇌ 3,4-Dihydro-2H-Pyrrole-2-carboxylate + L-glutamate + Water + proton  (cytosol)
   Genes: WP_004268547.1

7. L-Arginine:glycine amidinotransferase
   4-Aminobutanoate + L-arginine ⇌ 4-Guanidinobutanoate + Ornithine  (cytosol)
   Genes: FEM_RS04375 or WP_004217932.1

8. L-Ornithine:2-oxo-acid aminotransferase
   2-Oxocarboxylate + Ornithine ⇌ L-Glutamate 5-semialdehyde + proton + L-2-Amino acid  (cytosol)
   Genes: WP_004268547.1

9. ornithine transaminase, EC 2.6.1.13
   2-Oxoglutarate + Ornithine → L-Glutamate 5-semialdehyde + L-glutamate  (cytosol)
   Genes: WP_004268547.1

10. L-Erythro-4-Hydroxyglutamate:2-Oxoglutarate Aminotransferase, EC 2.6.1.1
   2-Oxoglutarate + erythro-4-hydroxy-L-glutamate(1-) → 4-hydroxy-2-oxoglutarate(2-) + L-glutamate  (cytosol)
   Genes: WP_004268429.1 or WP_004218238.1 or FEM_RS01735 or FEM_RS06525 or WP_004268336.1 or WP_004217642.1 or FEM_RS04905

11. gamma-glutamyl-gamma aminobutyric acid dehydrogenase, EC 1.2.1.-
   gamma-glutamyl-gamma-butyraldehyde + Water + Nicotinamide adenine dinucleotide phosphate ⇌ gamma-glutamyl-gamma aminobutyric acid + 2 proton + Nicotinamide adenine dinucleotide phosphate - reduced  (cytosol)
   Genes: FEM_RS01280 or WP_004218522.1

12. Gamma-glutamyl-gamma aminobutyric acid dehydrogenase, NAD, EC 1.2.1.-
   gamma-glutamyl-gamma-butyraldehyde + Water + Nicotinamide adenine dinucleotide ⇌ gamma-glutamyl-gamma aminobutyric acid + 2 proton + Nicotinamide adenine dinucleotide - reduced  (cytosol)
   Genes: FEM_RS01280 or WP_004218522.1

13. methylthioadenosine nucleosidase, EC 3.2.2.16
   5-Methylthioadenosine + Water → 5-Methylthio-D-ribose + Adenine  (cytosol)
   Genes: FEM_RS01905 and (FEM_RS01905 or WP_004268494.1)

14. L-ProlineNADP+ 5-oxidoreductase, EC 1.5.1.2
   Nicotinamide adenine dinucleotide phosphate + L-proline ⇌ 1-Pyrroline-5-carboxylate + 2 proton + Nicotinamide adenine dinucleotide phosphate - reduced  (cytosol)
   Genes: FEM_RS05425 or WP_004217670.1

15. L-ProlineNAD+ 5-Oxidoreductase, EC 1.5.1.2, 1.5.99.8
   Nicotinamide adenine dinucleotide + L-proline → 1-Pyrroline-5-carboxylate + 2 proton + Nicotinamide adenine dinucleotide - reduced  (cytosol)
   Genes: FEM_RS05425 or WP_004217670.1

16. Spermidine:putrescine 4-aminobutyltransferase
   Putrescine + Spermidine ⇌ trimethylenediaminium + Homospermidine  (cytosol)
   Genes: WP_004218806.1 or (WP_004268811.1 or WP_004217656.1)

17. Putrescine:putrescine 4-aminobutyltransferase (ammonia-forming)
   2 Putrescine ⇌ Homospermidine + Ammonium  (cytosol)
   Genes: WP_004218806.1

18. urease, EC 3.5.1.5
   Water + 2 proton + Urea → Carbon dioxide + 2 Ammonium  (cytosol)

Subsystem: Arginine and proline metabolism